One subsystem of agita_genomic (mishakula-group/Dechloromonas_agitata_GSM), a genome-scale metabolic model of an organism or community that the file does not name: 50 reactions and 24 genes.

- L-methylmalonyl-CoA-c0 <=> Succinyl-CoA-c0 in the cytosol. (R)-Methylmalonyl-CoA CoA-carbonylmutase (EC 5.4.99.2), encoded by NZ_KI912532_1_1102916_1105012.
- L-methylmalonyl-CoA-c0 <=> D-methylmalonyl-CoA-c0 in the cytosol. Methylmalonyl-CoA epimerase (EC 5.1.99.1), no gene assigned.
- (S)-3-Hydroxybutyryl-CoA-c0 <=> H2O-c0 + Crotonyl-CoA-c0 in the cytosol. (S)-3-Hydroxybutanoyl-CoA hydro-lyase (EC 4.2.1.55), encoded by NZ_KI912532_1_258952_258188 or NZ_KI912532_1_673748_674509.
- (R)-3-Hydroxybutanoyl-CoA <=> H2O-c0 + Crotonyl-CoA-c0 in the cytosol. (3R)-3-Hydroxybutanoyl-CoA hydro-lyase (EC 4.2.1.55), encoded by NZ_KI912532_1_258952_258188 or NZ_KI912532_1_673748_674509.
- H2O-c0 + H+-c0 + Crotonyl-CoA-c0 <=> 3-Hydroxybutanoyl-CoA in the cytosol. rxn03874 (EC 4.2.1.55), encoded by NZ_KI912532_1_258952_258188 or NZ_KI912532_1_673748_674509.
- H+-c0 + H2CO3-c0 <=> H2O-c0 + CO2-c0 in the cytosol. carbonate hydro-lyase (carbon-dioxide-forming) (EC 4.2.1.1), encoded by NZ_KI912532_1_15529_14618 and NZ_KI912532_1_21052_19811.
- 3-Hydroxypropanoyl-CoA-c0 <=> H2O-c0 + Acrylyl-CoA-c0 in the cytosol. 3-Hydroxypropionyl-CoA hydro-lyase (EC 4.2.1.17), encoded by NZ_KI912532_1_2270378_2272243.
- NADPH-c0 + Acrylyl-CoA-c0 => NADP-c0 + Propionyl-CoA-c0 in the cytosol. propanoyl-CoA:NADP+ 2-oxidoreductase (EC 1.3.1.84), encoded by NZ_KI912532_1_1034650_1033676 or NZ_KI912532_1_3365485_3364511 or NZ_KI912532_1_489701_488727.
- NADP-c0 + CoA-c0 + 3-Oxopropanoate-c0 <=> H+-c0 + NADPH-c0 + Malonyl-CoA-c0 in the cytosol. 3-oxopropanoate:NADP+ oxidoreductase (CoA-malonylating) (EC 1.2.1.18), encoded by NZ_KI912532_1_1338042_1336603 or NZ_KI912532_1_1972421_1970919.
- NAD-c0 + (S)-3-Hydroxyhexadecanoyl-CoA-c0 <=> H+-c0 + NADH-c0 + 3-Oxopalmitoyl-CoA-c0 in the cytosol. (S)-3-Hydroxyhexadecanoyl-CoA:NAD+ oxidoreductase (EC 1.1.1.35), encoded by NZ_KI912532_1_2270363_2272231.
- Acetyl-CoA-c0 + Myristoyl-CoA-c0 <=> CoA-c0 + 3-Oxopalmitoyl-CoA-c0 in the cytosol. myristoyl-CoA:acetylCoA C-myristoyltransferase (EC 2.3.1.16), encoded by NZ_KI912532_1_2268105_2269373.
- 2 Acetyl-CoA-c0 <=> CoA-c0 + Acetoacetyl-CoA-c0 in the cytosol. Acetyl-CoA:acetyl-CoA C-acetyltransferase (EC 2.3.1.9, 2.3.1.16), encoded by NZ_KI912532_1_2087574_2088746 or NZ_KI912532_1_2268105_2269373 or NZ_KI912532_1_2276265_2277458 or NZ_KI912532_1_265185_263995 or NZ_KI912532_1_784448_785629.
- CoA-c0 + 3-Oxoadipyl-CoA-c0 => Acetyl-CoA-c0 + Succinyl-CoA-c0 in the cytosol. Succinyl-CoA:acetyl-CoA C-acyltransferase (EC 2.3.1.16), encoded by NZ_KI912532_1_2268105_2269373.
- Acetyl-CoA-c0 + Propionyl-CoA-c0 <=> CoA-c0 + 2-Methylacetoacetyl-CoA-c0 in the cytosol. acetyl-CoA:propanoyl-CoA 2-C-acetyltransferase (EC 2.3.1.16), encoded by NZ_KI912532_1_2268105_2269373.
- Acetyl-CoA-c0 + Butyryl-CoA-c0 <=> CoA-c0 + 3-Oxohexanoyl-CoA-c0 in the cytosol. butanoyl-CoA:acetyl-CoA C-butanoyltransferase (EC 2.3.1.16), encoded by NZ_KI912532_1_2268105_2269373.
- NAD-c0 + (S)-Hydroxyhexanoyl-CoA-c0 <=> H+-c0 + NADH-c0 + 3-Oxohexanoyl-CoA-c0 in the cytosol. (S)-hydroxyhexanoyl-CoA:NAD+ oxidoreductase (EC 1.1.1.35), encoded by NZ_KI912532_1_2270363_2272231.
- NAD-c0 + (S)-3-Hydroxydodecanoyl-CoA-c0 <=> H+-c0 + NADH-c0 + 3-Oxododecanoyl-CoA-c0 in the cytosol. (S)-3-hydroxydodecanoyl-CoA:NAD+ oxidoreductase (EC 1.1.1.35), encoded by NZ_KI912532_1_2270363_2272231.
- Acetyl-CoA-c0 + Decanoyl-CoA-c0 <=> CoA-c0 + 3-Oxododecanoyl-CoA-c0 in the cytosol. Decanoyl-CoA:acetyl-CoA C-acyltransferase (EC 2.3.1.16), encoded by NZ_KI912532_1_2268105_2269373.
- Acetyl-CoA-c0 + Octanoyl-CoA-c0 <=> CoA-c0 + 3-Oxodecanoyl-CoA-c0 in the cytosol. Octanoyl-CoA:acetyl-CoA C-acyltransferase (EC 2.3.1.16), encoded by NZ_KI912532_1_2268105_2269373.
- NAD-c0 + (S)-Hydroxydecanoyl-CoA-c0 <=> H+-c0 + NADH-c0 + 3-Oxodecanoyl-CoA-c0 in the cytosol. (S)-hydroxydecanoyl-CoA:NAD+ oxidoreductase (EC 1.1.1.35), encoded by NZ_KI912532_1_2270363_2272231.
- NAD-c0 + (S)-Hydroxyoctanoyl-CoA-c0 <=> H+-c0 + NADH-c0 + 3-Oxooctanoyl-CoA-c0 in the cytosol. (S)-hydroxyoctanoyl-CoA:NAD+ oxidoreductase (EC 1.1.1.35), encoded by NZ_KI912532_1_2270363_2272231.
- Acetyl-CoA-c0 + Hexanoyl-CoA <=> CoA-c0 + 3-Oxooctanoyl-CoA-c0 in the cytosol. Hexanoyl-CoA:acetyl-CoA C-acyltransferase (EC 2.3.1.16), encoded by NZ_KI912532_1_2268105_2269373.
- CoA-c0 + Benzoyl acetyl-CoA <=> H+-c0 + Acetyl-CoA-c0 + Benzoyl-CoA-c0 in the cytosol. rxn03796 (EC 2.3.1.16), encoded by NZ_KI912532_1_2268105_2269373.
- Acetyl-CoA-c0 + Acyl-CoA-c0 <=> CoA-c0 + 3-Oxoacyl-CoA-c0 in the cytosol. Acyl-CoA:acetyl-CoA C-acyltransferase (EC 2.3.1.16), encoded by NZ_KI912532_1_2268105_2269373.
- NAD-c0 + (S)-3-Hydroxyacyl-CoA-c0 <=> H+-c0 + NADH-c0 + 3-Oxoacyl-CoA-c0 in the cytosol. (3S)-3-Hydroxyacyl-CoA:NAD+ oxidoreductase (EC 1.1.1.35), encoded by NZ_KI912532_1_2270363_2272231.
- NAD-c0 + 3alpha,7alpha,24-Trihydroxy-5beta-cholestanoyl-CoA <=> H+-c0 + NADH-c0 + 3alpha,7alpha-Dihydroxy-5beta-24-oxocholestanoyl-CoA in the cytosol. 3alpha,7alpha,24-trihydroxy-5beta-cholestanoyl-CoA:NAD+ oxidoreductase (EC 1.1.1.35), encoded by NZ_KI912532_1_2270363_2272231.
- NAD-c0 + 3alpha,7alpha,12alpha,24-Tetrahydroxy-5beta-cholestanoyl-CoA-c0 <=> H+-c0 + NADH-c0 + 3alpha,7alpha,12alpha-Trihydroxy-5beta-24-oxocholestanoyl-CoA in the cytosol. 3alpha,7alpha,12alpha,24-tetrahydroxy-5beta-cholestanoyl-CoA:NAD+ oxidoreductase (EC 1.1.1.35), encoded by NZ_KI912532_1_2270363_2272231.
- NAD-c0 + (24R,25R)-3alpha,7alpha,12alpha,24-Tetrahydroxy-5beta-cholestan-26- oyl-CoA <=> H+-c0 + NADH-c0 + 3alpha,7alpha,12alpha-Trihydroxy-5beta-24-oxocholestanoyl-CoA in the cytosol. 3alpha,7alpha,12alpha,24-tetrahydroxy-5beta-cholestanoyl-CoA:NAD+ oxidoreductase (EC 1.1.1.35), encoded by NZ_KI912532_1_2270363_2272231.
- NAD-c0 + (Hydroxymethylphenyl)succinyl-CoA-c0 <=> H+-c0 + NADH-c0 + Benzoylsuccinyl-CoA in the cytosol. (3S)-3-Hydroxyacyl-CoA:NAD+ oxidoreductase (EC 1.1.1.35), encoded by NZ_KI912532_1_2270363_2272231.
- H+-c0 + NADH-c0 + 3-Oxoadipyl-CoA-c0 => NAD-c0 + (3S)-3-Hydroxyadipyl-CoA-c0 in the cytosol. (S)-3-hydroxyacyl-CoA:NAD+ oxidoreductase (EC 1.1.1.35), encoded by NZ_KI912532_1_2270363_2272231.
- NAD-c0 + (S)-3-Hydroxybutyryl-CoA-c0 => H+-c0 + NADH-c0 + Acetoacetyl-CoA-c0 in the cytosol. (S)-3-Hydroxybutanoyl-CoA:NAD+ oxidoreductase (EC 1.1.1.35), encoded by NZ_KI912532_1_2270363_2272231. Closed in the default model.
- H+-c0 + NADH-c0 + 3-Oxotetradecanoyl-CoA-c0 => NAD-c0 + (S)-3-Hydroxytetradecanoyl-CoA-c0 in the cytosol. (S)-3-Hydroxytetradecanoyl-CoA:NAD+ oxidoreductase (EC 1.1.1.35), encoded by NZ_KI912532_1_2270363_2272231.
- NAD-c0 + 3-Hydroxy-OPC8-CoA <=> H+-c0 + NADH-c0 + 3-Oxo-OPC8-CoA in the cytosol. rxn07680 (EC 1.1.1.35), encoded by NZ_KI912532_1_2270363_2272231.
- Acetyl-CoA-c0 + OPC6-CoA <=> CoA-c0 + 3-Oxo-OPC8-CoA in the cytosol. rxn07681 (EC 2.3.1.16), encoded by NZ_KI912532_1_2268105_2269373.
- Acetyl-CoA-c0 + Lauroyl-CoA-c0 <=> CoA-c0 + 3-Oxotetradecanoyl-CoA-c0 in the cytosol. Lauroyl-CoA:acetyl-CoA C-acyltransferase (EC 2.3.1.16), encoded by NZ_KI912532_1_2268105_2269373.
- Acetyl-CoA-c0 + OPC4-CoA <=> CoA-c0 + 3-Oxo-OPC6-CoA in the cytosol. rxn07685 (EC 2.3.1.16), encoded by NZ_KI912532_1_2268105_2269373.
- Acetyl-CoA-c0 + (+)-7-Isojasmonic acid CoA <=> CoA-c0 + 3-Oxo-OPC4-CoA in the cytosol. rxn07689 (EC 2.3.1.16), encoded by NZ_KI912532_1_2268105_2269373.
- Acetyl-CoA-c0 + (4Z,7Z,10Z,13Z,16Z,19Z)-Docosahexaenoyl-CoA <=> CoA-c0 + (6Z,9Z,12Z,15Z,18Z,21Z)-3-Oxotetracosahexa-6,9,12,15,18,21-enoyl-CoA in the cytosol. rxn07727 (EC 2.3.1.16), encoded by NZ_KI912532_1_2268105_2269373.
- Acetyl-CoA-c0 + (4Z,7Z,10Z,13Z,16Z)-Docosapentaenoyl-CoA <=> CoA-c0 + (6Z,9Z,12Z,15Z,18Z)-3-Oxotetracosapenta-6,9,12,15,18-enoyl-CoA in the cytosol. rxn07743 (EC 2.3.1.16), encoded by NZ_KI912532_1_2268105_2269373.
- CoA-c0 + 7-Methyl-3-oxo-6-octenoyl-CoA <=> Acetyl-CoA-c0 + 5-Methylhex-4-enoyl-CoA in the cytosol. 7-methyl-3-oxo-6-octenoyl-CoA:acetyl-CoA C-acyltransferase (EC 2.3.1.16), encoded by NZ_KI912532_1_2268105_2269373.
- Acetyl-CoA-c0 + Carboxybiotin-carboxyl-carrier protein-c0 => Malonyl-CoA-c0 + Holo-[carboxylase]-c0 in the cytosol. Acetyl-CoA:carbon-dioxide ligase (ADP-forming) (EC 2.1.3.15), encoded by NZ_KI912532_1_1892578_1893543 and NZ_KI912532_1_95131_94307.
- ATP-c0 + H2CO3-c0 + Holo-[carboxylase]-c0 => Phosphate-c0 + H+-c0 + ADP-c0 + Carboxybiotin-carboxyl-carrier protein-c0 in the cytosol. biotin-carboxyl-carrier-protein:carbon-dioxide ligase (ADP-forming) (EC 6.3.4.14), encoded by NZ_KI912532_1_1107628_1109628 or NZ_KI912532_1_1177021_1178355 or NZ_KI912532_1_791449_793437.
- NAD-c0 + 3-Hydroxy-OPC6-CoA <=> H+-c0 + NADH-c0 + 3-Oxo-OPC6-CoA in the cytosol. rxn07684 (EC 1.1.1.35), encoded by NZ_KI912532_1_2270363_2272231.
- NAD-c0 + 3-Hydroxy-OPC4-CoA <=> H+-c0 + NADH-c0 + 3-Oxo-OPC4-CoA in the cytosol. rxn07688 (EC 1.1.1.35), encoded by NZ_KI912532_1_2270363_2272231.
- NAD-c0 + 3-Hydroxy-5-methylhex-4-enoyl-CoA <=> H+-c0 + NADH-c0 + 5-Methyl-3-oxo-4-hexenoyl-CoA in the cytosol. 3-hydroxy-5-methylhex-4-enoyl-CoA:NAD+ oxidoreductase (EC 1.1.1.35), encoded by NZ_KI912532_1_2270363_2272231.
- CoA-c0 + 5-Methyl-3-oxo-4-hexenoyl-CoA <=> H+-c0 + Acetyl-CoA-c0 + Dimethylacryloyl-CoA-c0 in the cytosol. 3-methylcrotonyl-CoA:acetyl-CoA C-acyltransferase (EC 2.3.1.16), encoded by NZ_KI912532_1_2268105_2269373.
- NAD-c0 + (2R)-3-hydroxy-2-methylpropanoate <=> H+-c0 + NADH-c0 + (S)-Methylmalonate semialdehyde-c0 in the cytosol. 3-Hydroxy-2-methylpropanoate:NAD+ oxidoreductase (EC 1.1.1.35), encoded by NZ_KI912532_1_2270363_2272231.
- CoA-c0 + 3-Oxostearoyl-CoA-c0 => H+-c0 + Acetyl-CoA-c0 + Palmitoyl-CoA-c0 in the cytosol. 3-ketoacyl-CoA thiolase (EC 2.3.1.16), encoded by NZ_KI912532_1_2268105_2269373.
- NAD-c0 + (S)-3-Hydroxyoctadecanoyl-CoA-c0 => H+-c0 + NADH-c0 + 3-Oxostearoyl-CoA-c0 in the cytosol. 3-hydroxyacyl-CoA dehydrogenase (3-oxooctadecanoyl-CoA) (EC 1.1.1.35), encoded by NZ_KI912532_1_2270363_2272231.
- ATP-c0 + H2CO3-c0 + Propionyl-CoA-c0 => Phosphate-c0 + H+-c0 + ADP-c0 + D-methylmalonyl-CoA-c0 in the cytosol. Propanoyl-CoA:carbon-dioxide ligase (ADP-forming) (EC 6.4.1.3), encoded by (NZ_KI912532_1_1106029_1107603 or NZ_KI912532_1_789041_790645) and NZ_KI912532_1_1107628_1109628.

Subsystem: 3-hydroxypropanoate/4-hydroxybutanate cycle